AGORA2 Bacillus thuringiensis MC28: Pentose phosphate pathway
Organism: Bacillus thuringiensis MC28
21 reactions and 23 genes.

- ATP + 2-deoxy-D-ribose → 2-deoxy-D-ribose 5-phosphate(2-) + ADP + H+ in the cytosol. Deoxyribokinase (EC 2.7.1.15), encoded by MC28_RS27100.
- 2-deoxy-D-ribose 5-phosphate(2-) ⇌ Acetaldehyde + Glyceraldehyde 3-phosphate in the cytosol. 2-Deoxy-D-ribose-5-phosphate acetaldehyde-lyase (EC 4.1.2.4), encoded by MC28_RS05290.
- Glyceraldehyde 3-phosphate + Sedoheptulose 7-phosphate ⇌ D-Erythrose 4-phosphate + D-Fructose 6-phosphate in the cytosol. Transaldolase (EC 2.2.1.2), encoded by 1195464.3.2564_41.peg or 1195464.3.5499_41.peg.
- Sedoheptulose 1,7-bisphosphate ⇌ Dihydroxyacetone phosphate + D-Erythrose 4-phosphate in the cytosol. Sedoheptulose 1,7-bisphosphate D-glyceraldehyde-3-phosphate-lyase (EC 4.1.2.13), encoded by MC28_RS22625.
- D-Erythrose 4-phosphate + D-xylulose 5-phosphate(2-) ⇌ D-Fructose 6-phosphate + Glyceraldehyde 3-phosphate in the cytosol. Transketolase (EC 2.2.1.1), encoded by 1195464.3.2566_42.peg or 1195464.3.2881_42.peg.
- alpha-D-Ribose 5-phosphate + D-xylulose 5-phosphate(2-) ⇌ Glyceraldehyde 3-phosphate + Sedoheptulose 7-phosphate in the cytosol. Transketolase (EC 2.2.1.1), encoded by 1195464.3.2566_42.peg or 1195464.3.2881_42.peg.
- ATP + Sedoheptulose 7-phosphate → ADP + H+ + Sedoheptulose 1,7-bisphosphate in the cytosol. ATPSedoheptulose 7-phosphate 1-phosphotransferase (EC 2.7.1.11), encoded by MC28_RS19195.
- 2-Deoxy-D-ribose 1-phosphate ⇌ 2-deoxy-D-ribose 5-phosphate(2-) in the cytosol. 2-Deoxy-D-Ribose 1-Phosphate 1, 5-Phosphomutase Ec:5.4.2.7, encoded by MC28_RS16730.
- beta-D-glucose 6-phosphate + NADP+ ⇌ 6-phospho-D-glucono-1,5-lactone + H+ + NADPH in the cytosol. beta-D-Glucose-6-phosphateNADP+ 1-oxoreductase (EC 1.1.1.49), encoded by 1195464.3.2567_46.peg.
- 6-phospho-D-glucono-1,5-lactone + H2O → 6-Phospho-D-gluconate + H+ in the cytosol. 6-Phosphogluconolactonase (EC 3.1.1.31), encoded by 1195464.3.2561_32.peg.
- 6-Phospho-D-gluconate + NADP+ → CO2 + NADPH + D-ribulose 5-phosphate(2-) in the cytosol. Phosphogluconate Dehydrogenase (EC 1.1.1.351, 1.1.1.44), encoded by 1195464.3.1468_18.peg or 1195464.3.2565_18.peg or 1195464.3.6693_18.peg.
- D-ribulose 5-phosphate(2-) ⇌ D-xylulose 5-phosphate(2-) in the cytosol. Ribulose 5-Phosphate 3-Epimerase (EC 5.1.3.1), encoded by MC28_RS15245.
- alpha-D-Ribose 5-phosphate ⇌ D-ribulose 5-phosphate(2-) in the cytosol. Ribose-5-Phosphate Isomerase (EC 5.3.1.6), encoded by 1195464.3.2014_39.peg or 1195464.3.4627_40.peg.
- D-Glucose 6-phosphate + NADP+ → 6-phospho-D-glucono-1,5-lactone + H+ + NADPH in the cytosol. glucose 6-phosphate dehydrogenase, encoded by 1195464.3.2567_46.peg.
- beta D-glucose + NAD+ ⇌ Gluconolactone + H+ + NADH in the cytosol. beta-D-Glucose:NAD+ 1-oxoreductase (EC 1.1.1.47), encoded by 1195464.3.3340_16.peg or 1195464.3.4063_16.peg.
- Gluconolactone + H2O ⇌ D-gluconate + H+ in the cytosol. D-Glucono-1,5-lactone lactonohydrolase (EC 3.1.1.17), encoded by MC28_RS08840.
- ATP + D-gluconate → 6-Phospho-D-gluconate + ADP + H+ in the cytosol. gluconokinase (EC 2.7.1.12), encoded by MC28_RS12385 or MC28_RS32600.
- beta D-glucose + NADP+ ⇌ Gluconolactone + H+ + NADPH in the cytosol. beta-D-Glucose:NADP+ 1-oxoreductase (EC 1.1.1.47), encoded by 1195464.3.3340_16.peg or 1195464.3.4063_16.peg.
- alpha-D-Ribose 1-phosphate ⇌ alpha-D-Ribose 5-phosphate in the cytosol. Phosphopentomutase (EC 5.4.2.-, 5.4.2.2, 5.4.2.7), encoded by MC28_RS16730.
- ATP + alpha-D-Ribose 5-phosphate ⇌ AMP + H+ + 5-Phospho-alpha-D-ribose 1-diphosphate in the cytosol. Phosphoribosylpyrophosphate Synthetase (EC 2.7.6.1), encoded by MC28_RS23645.
- ATP + D-ribose → ADP + H+ + alpha-D-Ribose 5-phosphate in the cytosol. Ribokinase (EC 2.7.1.15), encoded by MC28_RS27100.